A KEGG organism pathway
Organism: Legionella pneumophila subsp. pneumophila HL06041035 (serogroup 1) (Prokaryotes > Bacteria > other Gammaproteobacteria > Legionella)
The steps and any description are KEGG's general ones. This genome's genes are matched to them by orthology.

## Reactions
* 1D-myo-Inositol 3-phosphate => myo-Inositol. 1D-myo-Inositol 3-phosphate + H2O <=> myo-Inositol + Orthophosphate (R01187, EC 3.1.3.25). Catalysed by myo-inositol-1(or 4)-monophosphatase: suhB (LPV_2016).
* Inositol 1-phosphate => myo-Inositol. Inositol 1-phosphate + H2O <=> myo-Inositol + Orthophosphate (R01185, EC 3.1.3.25). Catalysed by myo-inositol-1(or 4)-monophosphatase: suhB.
* myo-Inositol <=> 2,4,6/3,5-Pentahydroxycyclohexanone. myo-Inositol + NAD+ <=> 2,4,6/3,5-Pentahydroxycyclohexanone + NADH + H+ (R01183, EC 1.1.1.18). Catalysed by myo-inositol 2-dehydrogenase / D-chiro-inositol 1-dehydrogenase: iolG (LPV_1908).
* 2,4,6/3,5-Pentahydroxycyclohexanone <=> 3D-3,5/4-Trihydroxycyclohexane-1,2-dione. 2,4,6/3,5-Pentahydroxycyclohexanone <=> 3D-3,5/4-Trihydroxycyclohexane-1,2-dione + H2O (R02782, EC 4.2.1.44). Catalysed by inosose dehydratase: iolE (LPV_1905).
* 3D-3,5/4-Trihydroxycyclohexane-1,2-dione => 5-Deoxy-D-glucuronate. 3D-3,5/4-Trihydroxycyclohexane-1,2-dione + H2O <=> 5-Deoxy-D-glucuronate (R08603, EC 3.7.1.22). Catalysed by 3D-(3,5/4)-trihydroxycyclohexane-1,2-dione acylhydrolase (decyclizing): iolD (LPV_1906).
* 2-Deoxy-5-keto-D-gluconic acid => 2-Deoxy-5-keto-D-gluconic acid 6-phosphate. 2-Deoxy-5-keto-D-gluconic acid + ATP <=> 2-Deoxy-5-keto-D-gluconic acid 6-phosphate + ADP (R05661, EC 2.7.1.92). Catalysed by 5-dehydro-2-deoxygluconokinase: iolCB (LPV_1907).
* 3-Oxopropanoate => Acetyl-CoA. 3-Oxopropanoate + CoA + NAD+ <=> Acetyl-CoA + CO2 + NADH + H+ (R00705, EC 1.2.1.18, 1.2.1.27). Catalysed by malonate-semialdehyde dehydrogenase (acetylating) / methylmalonate-semialdehyde dehydrogenase: mmsA (LPV_0145).
* 3-Oxopropanoate => Acetyl-CoA. 3-Oxopropanoate + CoA + NADP+ <=> Acetyl-CoA + CO2 + NADPH + H+ (R00706, EC 1.2.1.18). Catalysed by malonate-semialdehyde dehydrogenase (acetylating) / methylmalonate-semialdehyde dehydrogenase: mmsA.
* Glycerone phosphate => D-Glyceraldehyde 3-phosphate. D-Glyceraldehyde 3-phosphate <=> Glycerone phosphate (R01015, EC 5.3.1.1). Catalysed by triosephosphate isomerase (TIM): tpi (LPV_3143).
* myo-Inositol 4-phosphate => myo-Inositol. myo-Inositol 4-phosphate + H2O <=> myo-Inositol + Orthophosphate (R01186, EC 3.1.3.25). Catalysed by myo-inositol-1(or 4)-monophosphatase: suhB.
* 1D-chiro-Inositol <=> 1-Keto-D-chiro-inositol. 1D-chiro-Inositol + NAD+ <=> 1-Keto-D-chiro-inositol + NADH + H+ (R09951, EC 1.1.1.369). Catalysed by myo-inositol 2-dehydrogenase / D-chiro-inositol 1-dehydrogenase: iolG.

Name of this pathway: Inositol phosphate metabolism - Legionella pneumophila subsp. pneumophila HL06041035 (serogroup 1)
KEGG pathway lph00562
Class: Metabolism > Carbohydrate metabolism
